Isoprenoid metabolism in Plasmodium falciparum 3D7
Subsystem of ipfasbml (Nexia23/Plasmodium_abs_FBA), a genome-scale metabolic model of Plasmodium falciparum 3D7. It holds 16 reactions and 11 genes.

1. ATP:pyruvate 2-O-phosphotransferase, EC 2.7.1.40
   ATP + Pyruvate ⇌ ADP + Phosphoenolpyruvate  (apicoplast)
   Genes: PyKII [PF3D7_1037100]

2. D-glyceraldehyde-3-phosphate aldose-ketose-isomerase, EC 5.3.1.1
   D-Glyceraldehyde 3-phosphate ⇌ Glycerone phosphate  (apicoplast)
   Genes: TIM [PF3D7_1439900]

3. Dihydrolipoamide:NAD+ oxidoreductase, EC 1.8.1.4
   NAD+ + Dihydrolipoamide ⇌ NADH + H+ + Lipoamide  (apicoplast)
   Genes: aLipDH [PF3D7_0815900]

4. acetyl-CoA:enzyme N6-(dihydrolipoyl)lysine S-acetyltransferase, EC 2.3.1.12
   Acetyl-CoA + Enzyme N6-(dihydrolipoyl)lysine ⇌ CoA + [Dihydrolipoyllysine-residue acetyltransferase] S-acetyldihydrolipoyllysine  (apicoplast)
   Genes: DLAT [PF3D7_1020800]

5. 2-(alpha-Hydroxyethyl)thiamine diphosphate:lipoamide, EC 1.2.4.1
   2-(alpha-Hydroxyethyl)thiamine diphosphate + Enzyme N6-(lipoyl)lysine ⇌ Thiamin diphosphate + [Dihydrolipoyllysine-residue acetyltransferase] S-acetyldihydrolipoyllysine  (apicoplast)
   Genes: pdhA [PF3D7_1124500] and pdhB [PF3D7_1446400]

6. pyruvate:thiamin diphosphate acetaldehydetransferase (decarboxylating), EC 1.2.4.1, 2.2.1.6, 4.1.1.1
   Pyruvate + Thiamin diphosphate + H+ → CO2 + 2-(alpha-Hydroxyethyl)thiamine diphosphate  (apicoplast)
   Genes: pdhA [PF3D7_1124500] and pdhB [PF3D7_1446400]

7. ATP:4-(Cytidine 5'-diphospho)-2-C-methyl-D-erythritol 2-phosphotransferase, EC 2.7.1.148
   ATP + 4-(Cytidine 5'-diphospho)-2-C-methyl-D-erythritol ⇌ ADP + 2-Phospho-4-(cytidine 5'-diphospho)-2-C-methyl-D-erythritol  (apicoplast)
   Genes: IspE [PF3D7_0503100]

8. 1-Deoxy-D-xylulose-5-phosphate pyruvate-lyase (carboxylating), EC 2.2.1.7
   Pyruvate + H+ + D-Glyceraldehyde 3-phosphate ⇌ CO2 + 1-Deoxy-D-xylulose 5-phosphate  (apicoplast)
   Genes: DXS [PF3D7_1337200]

9. 1-Deoxy-D-xylulose-5-phosphate isomeroreductase, EC 1.1.1.267
   NADP+ + 2-C-Methyl-D-erythritol 4-phosphate ⇌ NADPH + H+ + 1-Deoxy-D-xylulose 5-phosphate  (apicoplast)
   Genes: DXR [PF3D7_1467300]

10. dimethyallyl diphosphate:NADP+ oxidoreductase, EC 1.17.1.2
   H2O + NADP+ + Dimethylallyl diphosphate ⇌ NADPH + H+ + 1-Hydroxy-2-methyl-2-butenyl 4-diphosphate  (apicoplast)
   Genes: LytB [PF3D7_0104400]

11. isopentenyl-diphosphate:NAD(P)+ oxidoreductase, EC 1.17.1.2
   NADPH + H+ + 1-Hydroxy-2-methyl-2-butenyl 4-diphosphate ⇌ H2O + NADP+ + Isopentenyl diphosphate  (apicoplast)
   Genes: LytB [PF3D7_0104400]

12. isopentenyl-diphosphate:NAD+ oxidoreductase, EC 1.17.1.2
   H2O + NAD+ + Isopentenyl diphosphate ⇌ NADH + H+ + 1-Hydroxy-2-methyl-2-butenyl 4-diphosphate  (apicoplast)
   Genes: LytB [PF3D7_0104400]

13. 1-hydroxy-2-methyl-2-(E)-butenyl 4-diphosphate reductase (dmpp), EC 1.17.1.2
   H2O + NAD+ + Dimethylallyl diphosphate ⇌ NADH + H+ + 1-Hydroxy-2-methyl-2-butenyl 4-diphosphate  (apicoplast)
   Genes: LytB [PF3D7_0104400]

14. (E)-4-hydroxy-3-methylbut-2-en-1-yl-diphosphate:oxidized ferredoxin oxidoreductase (hydrating), EC 1.17.7.1
   2 Reduced ferredoxin + 2-C-Methyl-D-erythritol 2,4-cyclodiphosphate ⇌ H2O + 2 Oxidized ferredoxin + 1-Hydroxy-2-methyl-2-butenyl 4-diphosphate  (apicoplast)
   Genes: ISPG [PF3D7_1022800]

15. enzyme N6-(dihydrolipoyl)lysine:NAD+ oxidoreductase, EC 1.8.1.4
   NAD+ + Enzyme N6-(dihydrolipoyl)lysine ⇌ NADH + H+ + Enzyme N6-(lipoyl)lysine  (apicoplast)
   Genes: aLipDH [PF3D7_0815900]

16. pyruvate:[dihydrolipoyllysine-residue acetyltransferase]-lipoyllysine 2-oxidoreductase (decarboxylating, acceptor-acetylating), EC 1.2.4.1
   Pyruvate + H+ + Enzyme N6-(lipoyl)lysine → CO2 + [Dihydrolipoyllysine-residue acetyltransferase] S-acetyldihydrolipoyllysine  (apicoplast)
   Genes: pdhA [PF3D7_1124500] and pdhB [PF3D7_1446400]

Genes: pdhA, pdhB, PyKII, TIM, aLipDH, DLAT, IspE, DXS, DXR, LytB, ISPG